Pantothenate and CoA biosynthesis in Prevotella amnii CRIS 21A-A
Subsystem of 679191.3 (emmamglass/ProbioticsAndWomensHealth), a genome-scale metabolic model of Prevotella amnii CRIS 21A-A. It holds 9 reactions and 7 genes.
The model file names no subsystems; reactions are grouped by the subsystem or pathway that their identifiers have in BiGG, VMH, KEGG or MetaCyc, so a group may be only a fragment of its pathway.
Identifiers like pfus:ADJ77_03435 are KEGG genes, often of other species, which seem to stand in for this genome's matching genes.

reaction | equation | compartment | EC | gene rule | PMID
CoA:apo-[acyl-carrier-protein] pantetheinephosphotransferase | apo-ACP + CoA <=> Adenosine 3-5-bisphosphate + ACP | cytosol | 2.7.8.-, 2.7.8.7 | pfus:ADJ77_03435 | -
3-CH3-2-OXOBUTANOATE-OH-CH3-XFER-RXN | 3-Methyl-2-oxobutanoate + H2O + 5-10-Methylenetetrahydrofolate <=> 2-Dehydropantoate + Tetrahydrofolate | cytosol | 2.1.2.11 | pfus:ADJ77_10265 | -
ATP:pantothenate 4'-phosphotransferase | Pantetheine + ATP <=> Phosphopantetheine + ADP + H+ | cytosol | 2.7.1.33, 2.7.1.34 | pdn:HMPREF9137_0196 | -
Pantetheine-Phosphate Adenylyltransferase | ATP + Phosphopantetheine => PPi + Dephospho-CoA | cytosol | 2.7.7.3 | pdn:HMPREF9137_0633 | -
Dephospho-Coa Kinase | Dephospho-CoA + ATP => ADP + CoA + H+ | cytosol | 2.7.1.24 | pdt:Prede_1602 or pmz:HMPREF0659_A6028 | -
ATP:pantothenate 4'-phosphotransferase | ATP + PAN <=> ADP + H+ + 4-phosphopantothenate | cytosol | 2.7.1.33 | pdn:HMPREF9137_0196 | -
(R)-4'-Phosphopantothenate:L-Cysteine Ligase | 4-phosphopantothenate + CTP + L-Cysteine => PPi + CMP + 2 H+ + (R)-4'-Phosphopantothenoyl-L-cysteine | cytosol | 6.3.2.5 | pmz:HMPREF0659_A5675 | -
N-[(R)-4'-Phosphopantothenoyl]-L-cysteine carboxy-lyase | (R)-4'-Phosphopantothenoyl-L-cysteine + H+ => Phosphopantetheine + CO2 | cytosol | 4.1.1.36 | pmz:HMPREF0659_A5675 | -
ATP:pantothenate 4'-phosphotransferase | N-Pantothenoylcysteine + ATP <=> ADP + H+ + (R)-4'-Phosphopantothenoyl-L-cysteine | cytosol | 2.7.1.33 | pdn:HMPREF9137_0196 | -